O-Antigen repeat unit biosynthesis - Yersinia pestis Shasta
KEGG pathway ypv00542
Organism: Yersinia pestis Shasta (Prokaryotes > Bacteria > Enterobacteria > Yersinia)
Genes are placed on KEGG's reference pathway by orthology. The organism may not use every step.
Class: Metabolism > Glycan biosynthesis and metabolism

O-antigen is a repetitive glycan polymer synthesized as the most variable part in the lipopolysaccharide (LPS) biosynthesis (map00541). Structural diversity of O-antigen repeat units results from genetic diversity as summarized here for completely sequenced Escherichia coli genomes, many of which are for pathogenic strains.

## Genes
- wecA (BZ15_3842): undecaprenyl-phosphate alpha-N-acetylglucosaminyl 1-phosphatetransferase [K02851; EC 2.7.8.33, 2.7.8.35]
